AGORA2 Escherichia coli KTE204: Squalene and cholesterol synthesis
Organism: Escherichia coli KTE204
4 reactions and 7 genes.

reaction | equation | compartment | EC | gene rule | PMID
Diphosphomevalonate Decarboxylase, Cytosol | (R)-5-Diphosphomevalonate + ATP => ADP + CO2 + Isopentenyl diphosphate + phosphate | cytosol | - | WP_000137657.1 | -
Isopentenyl-Diphosphate D-Isomerase | Isopentenyl diphosphate <=> Dimethylallyl diphosphate | cytosol | 5.3.3.2 | WP_001192806.1 or A15I_RS10560 | -
(2E,6E)-farnesyl-diphosphate diphosphate-lyase(alpha-farnesene-forming) | Farnesyl diphosphate <=> alpha-Farnesene + Diphosphate | cytosol | - | WP_001297933.1 or A15I_RS13230 | -
Mevalonate Kinase (ATP) Cytosol | ATP + (R)-mevalonate => (R)-5-phosphonatomevalonate(3-) + ADP + H+ | cytosol | - | A15I_RS13130 or WP_001219315.1 | -